KBase model GCF_000013025.1: Glyoxylate and dicarboxylate metabolism
Organism: Hyphomonas neptunium ATCC 15444
13 reactions and 15 genes.
The model file names no subsystems; reactions are grouped by the subsystem or pathway that their identifiers have in BiGG, VMH, KEGG or MetaCyc, so a group may be only a fragment of its pathway.

1. (R)-Glycerate:NAD+ oxidoreductase (rxn01280_c0), EC 1.1.1.60
   NAD + Glycerate ⇌ NADH + H+ + Tartronate semialdehyde  (cytosol)
   Genes: HNE_RS04455
   KEGG R01745

2. (R)-Glycerate:NADP+ oxidoreductase (rxn01281_c0), EC 1.1.1.60
   NADP + Glycerate ⇌ NADPH + H+ + Tartronate semialdehyde  (cytosol)
   Genes: HNE_RS04455
   KEGG R01747

3. isocitrate glyoxylate-lyase (succinate-forming) (rxn00336_c0), EC 4.1.3.1
   Isocitrate ⇌ Succinate + Glyoxalate  (cytosol)
   Genes: HNE_RS06145
   KEGG R00479

4. Glycolate:NADP+ oxidoreductase (rxn00324_c0), EC 1.1.1.26, 1.1.1.79
   NADP + Glycolate ⇌ NADPH + Glyoxalate + H+  (cytosol)
   Genes: HNE_RS16975
   KEGG R00465

5. Glycolate:NAD+ oxidoreductase (rxn00512_c0), EC 1.1.1.26, 1.1.1.29, 1.1.99.14
   NAD + Glycolate ⇌ NADH + Glyoxalate + H+  (cytosol)
   Genes: HNE_RS16975
   KEGG R00717

6. aldehyde dehydrogenase (glyoxylate, NAD) (rxn05734_c0)
   H2O + NAD + Glyoxalate ⇌ NADH + 2 H+ + Oxalate  (cytosol)
   Genes: HNE_RS10970 and HNE_RS15385 and HNE_RS13865

7. 4-hydroxy-2-oxoglutarate glyoxylate-lyase (pyruvate-forming) (rxn00328_c0), EC 4.1.3.16, 4.1.3.42
   4-Hydroxy-2-oxoglutarate ⇌ Pyruvate + Glyoxalate  (cytosol)
   Genes: HNE_RS05885
   KEGG R00470

8. (3S)-3-carboxy-3-hydroxypropanoyl-CoA glyoxylate-lyase (acetyl-CoA-forming) (rxn00331_c0), EC 4.1.3.24
   Malyl-CoA ⇌ Acetyl-CoA + Glyoxalate  (cytosol)
   Genes: HNE_RS00390
   KEGG R00473

9. (R)-3-Hydroxybutanoyl-CoA:NADP+ oxidoreductase (rxn01453_c0), EC 1.1.1.36
   NADP + (R)-3-Hydroxybutanoyl-CoA ⇌ NADPH + H+ + Acetoacetyl-CoA  (cytosol)
   Genes: HNE_RS16830 and HNE_RS10275
   KEGG R01977

10. hydrogen-peroxide:hydrogen-peroxide oxidoreductase (rxn00006_c0), EC 1.11.1.21, 1.11.1.6
   2 H2O2 → 2 H2O + O2  (cytosol)
   Genes: HNE_RS12190 and HNE_RS10465
   KEGG R00009

11. 10-Formyltetrahydrofolate amidohydrolase (rxn00691_c0), EC 3.5.1.10
   H2O + 10-Formyltetrahydrofolate → Formate + H+ + Tetrahydrofolate  (cytosol)
   Genes: HNE_RS03925
   KEGG R00944

12. 2-Phosphoglycolate phosphohydrolase (rxn00980_c0), EC 3.1.3.18
   H2O + 2-Phosphoglycolate → Phosphate + Glycolate  (cytosol)
   Genes: HNE_RS15330 and HNE_RS03515
   KEGG R01334

13. glycolaldehyde:NAD+ oxidoreductase (rxn00979_c0), EC 1.2.1.21
   H2O + NAD + Glycolaldehyde → NADH + 2 H+ + Glycolate  (cytosol)
   KEGG R01333